One subsystem of Lactobacillus brevis WK12 (Tjmoutinho/Lactobacillus), a genome-scale metabolic model of Levilactobacillus brevis: 9 reactions and 9 genes.
The model file names no subsystems; reactions are grouped by the subsystem or pathway that their identifiers have in BiGG, VMH, KEGG or MetaCyc, so a group may be only a fragment of its pathway.

1. Serine-phosphoethanolamine ethanolaminephosphohydrolase, EC 3.1.4.13
   H2O + Serine phosphoethanolamine <=> L-Serine + H+ + Phosphoethanolamine  (cytosol)
   Genes: 1580__SBML_DOT1SBML_DOT__peg_._2338

2. CTP:ethanolamine-phosphate cytidylyltransferase, EC 2.7.7.14
   CTP + Phosphoethanolamine <=> PPi + CDPethanolamine  (cytosol)
   Genes: 1580__SBML_DOT1SBML_DOT__peg_._1292

3. sn-Glycero-3-phosphocholine glycerophosphohydrolase, EC 3.1.4.2, 3.1.4.46
   H2O + Glycerophosphocholine => H+ + Glycerol-3-phosphate + Choline  (cytosol)
   Genes: 1580__SBML_DOT1SBML_DOT__peg_._1259 or 1580__SBML_DOT1SBML_DOT__peg_._1501 or 1580__SBML_DOT1SBML_DOT__peg_._377

4. sn-Glycerol-3-phosphate:NADP+ 2-oxidoreductase, EC 1.1.1.94
   NADP + Glycerol-3-phosphate <=> NADPH + H+ + Glycerone-phosphate  (cytosol)
   Genes: 1580__SBML_DOT1SBML_DOT__peg_._887 or 1580__SBML_DOT1SBML_DOT__peg_._887

5. sn-Glycerol-3-phosphate:NAD+ 2-oxidoreductase, EC 1.1.1.8, 1.1.1.94
   NAD + Glycerol-3-phosphate <=> NADH + H+ + Glycerone-phosphate  (cytosol)
   Genes: 1580__SBML_DOT1SBML_DOT__peg_._887 or 1580__SBML_DOT1SBML_DOT__peg_._887

6. sn-Glycero-3-phosphoethanolamine glycerophosphohydrolase, EC 3.1.4.2, 3.1.4.46
   H2O + Glycerophosphoethanolamine <=> H+ + Glycerol-3-phosphate + Aminoethanol  (cytosol)
   Genes: 1580__SBML_DOT1SBML_DOT__peg_._1259 or 1580__SBML_DOT1SBML_DOT__peg_._1501 or 1580__SBML_DOT1SBML_DOT__peg_._377

7. CTP:sn-glycerol-3-phosphate cytidylyltransferase, EC 2.7.7.39
   CTP + Glycerol-3-phosphate <=> PPi + CDPglycerol  (cytosol)
   Genes: 1580__SBML_DOT1SBML_DOT__peg_._1850

8. ethanolamine ammonia-lyase (acetaldehyde-forming), EC 4.3.1.7
   Aminoethanol <=> NH3 + Acetaldehyde  (cytosol)
   Genes: 1580__SBML_DOT1SBML_DOT__peg_._485

9. ATP:choline phosphotransferase, EC 2.7.1.32
   ATP + Choline <=> ADP + H+ + Phosphocholine  (cytosol)
   Genes: 1580__SBML_DOT1SBML_DOT__peg_._1097

Genes: 1580__SBML_DOT1SBML_DOT__peg_._485, 1580__SBML_DOT1SBML_DOT__peg_._887, 1580__SBML_DOT1SBML_DOT__peg_._2338, 1580__SBML_DOT1SBML_DOT__peg_._1259, 1580__SBML_DOT1SBML_DOT__peg_._1501, 1580__SBML_DOT1SBML_DOT__peg_._377, 1580__SBML_DOT1SBML_DOT__peg_._1292, 1580__SBML_DOT1SBML_DOT__peg_._1097, 1580__SBML_DOT1SBML_DOT__peg_._1850

Subsystem: Glycerophospholipid metabolism